De Novo Triacylglycerol Biosynthesis TG(18:1(11Z)/20:0/20:4(8Z,11Z,14Z,17Z)) (SMP0074978, PW075994)

Organism: Bos taurus
Category: Metabolic

Summary
A triglyceride (TG, triacylglycerol, TAG, or triacylglyceride) is an ester derived from glycerol and three fatty acids. Triglycerides are the main constituents of body fat in humans and other animals, as well as vegetable fat. They are also present in the blood to enable the bidirectional transference of adipose fat and blood glucose from the liver, and are a major component of human skin oils (Wikipedia). De novo biosynthesis of triglycerides is also known as the phosphatidic acid pathway, and it is mainly associated with the liver and adipose tissue. All membrane-localized enzymes are coloured dark green in the image. First, dihydroxyacetone phosphate (or glycerone phosphate) from glycolysis is used by the cytosolic enzyme glycerol-3-phosphate dehydrogenase [NAD(+)] to synthesize sn-glycerol 3-phosphate. Second, the mitochondrial outer membrane enzyme glycerol-3-phosphate acyltransferase esterifies an acyl-group to the sn-1 position of sn-glycerol 3-phosphate to form 1-acyl-sn-glycerol 3-phosphate (lysophosphatidic acid or LPA). The next three steps are localized to the endoplasmic reticulum membrane. The enzyme 1-acyl-sn-glycerol-3-phosphate acyltransferase converts LPA into phosphatidic acid (1,2-diacyl-sn-glycerol 3-phosphate) by esterifying an acyl-group to the sn-2 position of the glycerol backbone. Next, magnesium-dependent phosphatidate phosphatase catalyzes the conversion of phosphatidic acid into diacylglycerol. Last, the enzyme diacylglycerol O-acyltransferase synthesizes triacylglycerol from diacylglycerol and a fatty acyl-CoA.

Reactions and transport
1. NADH + Dihydroxyacetone phosphate + Hydrogen Ion => NAD + Glycerol 3-phosphate; enzyme: Glycerol-3-phosphate dehydrogenase [NAD(+)], cytoplasmic (GPD1)
2. Glycerol 3-phosphate + cis-Vaccenoyl-CoA => Coenzyme A + LPA(18:1(11Z)/0:0); enzyme: Dihydroxyacetone phosphate acyltransferase (GNPAT)
3. Transport: LPA(18:1(11Z)/0:0) [Mitochondrial Outer Membrane] => LPA(18:1(11Z)/0:0) [Endoplasmic Reticulum Membrane]
4. Eicosanoyl-CoA + LPA(18:1(11Z)/0:0) => Coenzyme A + PA(18:1(11Z)/20:0); enzyme: 1-acyl-sn-glycerol-3-phosphate acyltransferase alpha (AGPAT1)
5. Water + PA(18:1(11Z)/20:0) => DG(18:1(11Z)/20:0/0:0) + Phosphate; enzyme: Lipin 1 (LPIN1)
6. DG(18:1(11Z)/20:0/0:0) + Eicosatetraenoyl-CoA => Coenzyme A + TG(18:1(11Z)/20:0/20:4(8Z,11Z,14Z,17Z)); enzyme: Diacylglycerol O-acyltransferase 1 (DGAT1)

Linked pathways
Glycolysis via Dihydroxyacetone phosphate

Proteins
Glycerol-3-phosphate dehydrogenase [NAD(+)], cytoplasmic (GPD1, Q5EA88); Dihydroxyacetone phosphate acyltransferase (GNPAT, A4IF87); Lipin 1 (LPIN1, E1BPE8); Diacylglycerol O-acyltransferase 1 (DGAT1, Q8MK44); 1-acyl-sn-glycerol-3-phosphate acyltransferase alpha (AGPAT1, Q95JH2)

Metabolites
Coenzyme A; DG(18:1(11Z)/20:0/0:0); Dihydroxyacetone phosphate; Eicosanoyl-CoA; Eicosatetraenoyl-CoA; Glycerol 3-phosphate; Hydrogen Ion; LPA(18:1(11Z)/0:0); NAD; NADH; PA(18:1(11Z)/20:0); Phosphate; TG(18:1(11Z)/20:0/20:4(8Z,11Z,14Z,17Z)); Water; cis-Vaccenoyl-CoA